Glycerophospholipid metabolism - Escherichia coli O45:K1:H7 S88 (ExPEC)
KEGG pathway ecz00564
Organism: Escherichia coli O45:K1:H7 S88 (ExPEC) (Prokaryotes > Bacteria > Enterobacteria > Escherichia)
Derived from the reference map by orthology, which does not show that the pathway is active here.
Class: Metabolism > Lipid metabolism

[Phosphatidylethanolamine (PE) biosynthesis, PA => PS => PE (module M00093, complete in this genome)]
(1) Phosphatidate => CDP-diacylglycerol. CTP + Phosphatidate <=> Diphosphate + CDP-diacylglycerol (R01799, EC 2.7.7.41). Catalysed by phosphatidate cytidylyltransferase: ynbB (ECS88_1504), cdsA (ECS88_0185).
(2) CDP-diacylglycerol => Phosphatidylserine. CDP-diacylglycerol + L-Serine <=> CMP + Phosphatidylserine (R01800, EC 2.7.8.8). Catalysed by CDP-diacylglycerol---serine O-phosphatidyltransferase: pssA (ECS88_2760).
(3) Phosphatidylserine => Phosphatidylethanolamine. Phosphatidylserine <=> Phosphatidylethanolamine + CO2 (R02055, EC 4.1.1.65). Catalysed by phosphatidylserine decarboxylase: psd (ECS88_4748).

[Further reactions]
  1,2-Diacyl-sn-glycerol => Phosphatidate. ATP + 1,2-Diacyl-sn-glycerol <=> ADP + Phosphatidate (R02240, EC 2.7.1.107). Catalysed by diacylglycerol kinase (ATP): dgkA (ECS88_4515).
  Phosphatidylcholine => 1-Acyl-sn-glycero-3-phosphocholine. Phosphatidylcholine + H2O <=> 1-Acyl-sn-glycero-3-phosphocholine + Fatty acid (R01315, EC 3.1.1.4). Catalysed by phospholipase A1/A2: pldA (ECS88_4247).
  Phosphatidylcholine => 2-Acyl-sn-glycero-3-phosphocholine. Phosphatidylcholine + H2O <=> 2-Acyl-sn-glycero-3-phosphocholine + Fatty acid (R01316, EC 3.1.1.32). Catalysed by phospholipase A1/A2: pldA.
  sn-Glycero-3-phosphocholine => sn-Glycerol 3-phosphate + Choline. sn-Glycero-3-phosphocholine + H2O <=> Choline + sn-Glycerol 3-phosphate (R01030, EC 3.1.4.46). Catalysed by glycerophosphoryl diester phosphodiesterase: glpQ (ECS88_2386), ugpQ (ECS88_3846).
  sn-Glycerol 3-phosphate <=> Glycerone phosphate. sn-Glycerol 3-phosphate + NAD+ <=> Glycerone phosphate + NADH + H+ (R00842, EC 1.1.1.94). Catalysed by glycerol-3-phosphate dehydrogenase (NAD(P)+): gpsA (ECS88_4025).
  1-Acyl-sn-glycerol 3-phosphate => Phosphatidate. Phosphatidate + CoA <=> 1-Acyl-sn-glycerol 3-phosphate + Acyl-CoA (R02241, EC 2.3.1.51). Catalysed by 1-acyl-sn-glycerol-3-phosphate acyltransferase: plsC (ECS88_3406).
  sn-Glycerol 3-phosphate <=> Glycerone phosphate. sn-Glycerol 3-phosphate + NADP+ <=> Glycerone phosphate + NADPH + H+ (R00844, EC 1.1.1.94). Catalysed by glycerol-3-phosphate dehydrogenase (NAD(P)+): gpsA.
  sn-Glycerol 3-phosphate <=> Glycerone phosphate. sn-Glycerol 3-phosphate + FAD <=> Glycerone phosphate + FADH2 (R00848, EC 1.1.5.3). Catalysed by glycerol-3-phosphate dehydrogenase: glpA (ECS88_2388), glpD (ECS88_3815); glycerol-3-phosphate dehydrogenase subunit B: glpB (ECS88_2389); glycerol-3-phosphate dehydrogenase subunit C: glpC (ECS88_2390).
  sn-Glycerol 3-phosphate => 1-Acyl-sn-glycerol 3-phosphate. sn-Glycerol 3-phosphate + Acyl-CoA <=> 1-Acyl-sn-glycerol 3-phosphate + CoA (R00851, EC 2.3.1.15). Catalysed by glycerol-3-phosphate O-acyltransferase: plsB (ECS88_4514).
  sn-Glycerol 3-phosphate => 1-Acyl-sn-glycerol 3-phosphate. Acyl phosphate + sn-Glycerol 3-phosphate <=> 1-Acyl-sn-glycerol 3-phosphate + Orthophosphate (R12241, EC 2.3.1.275). Catalysed by acyl phosphate:glycerol-3-phosphate acyltransferase: plsY (ECS88_3457).
  Phosphatidylserine => 2-Acyl-sn-glycero-3-phosphoserine. Phosphatidylserine + H2O <=> 2-Acyl-sn-glycero-3-phosphoserine + Fatty acid (R04034, EC 3.1.1.32). Catalysed by phospholipase A1/A2: pldA.
  Ethanolamine <=> Acetaldehyde. Ethanolamine <=> Acetaldehyde + Ammonia (R00749, EC 4.3.1.7). Catalysed by ethanolamine ammonia-lyase large subunit: eutB (ECS88_2629); ethanolamine ammonia-lyase small subunit: eutC (ECS88_2628); ethanolamine utilization protein EutA: eutA (ECS88_2630).
  Phosphatidylethanolamine => 1-Acyl-sn-glycero-3-phosphoethanolamine. Phosphatidylethanolamine + H2O <=> 1-Acyl-sn-glycero-3-phosphoethanolamine + Fatty acid (R02053, EC 3.1.1.4). Catalysed by phospholipase A1/A2: pldA.
  sn-Glycero-3-phosphoethanolamine => Ethanolamine + sn-Glycerol 3-phosphate. sn-Glycero-3-phosphoethanolamine + H2O <=> Ethanolamine + sn-Glycerol 3-phosphate (R01470, EC 3.1.4.46). Catalysed by glycerophosphoryl diester phosphodiesterase: glpQ, ugpQ.
  Phosphatidylethanolamine => 2-Acyl-sn-glycero-3-phosphoethanolamine. Phosphatidylethanolamine + H2O <=> 2-Acyl-sn-glycero-3-phosphoethanolamine + Fatty acid (R02054, EC 3.1.1.32). Catalysed by phospholipase A1/A2: pldA.
  2-Acyl-sn-glycero-3-phosphoethanolamine => Phosphatidylethanolamine. Acyl-[acyl-carrier protein] + 2-Acyl-sn-glycero-3-phosphoethanolamine <=> Acyl-carrier protein + Phosphatidylethanolamine (R04864, EC 2.3.1.40). Catalysed by acyl-[acyl-carrier-protein]-phospholipid O-acyltransferase / long-chain-fatty-acid--[acyl-carrier-protein] ligase: aas (ECS88_3131).
  CDP-diacylglycerol => Phosphatidate. CDP-diacylglycerol + H2O <=> CMP + Phosphatidate (R01797, EC 3.6.1.26). Catalysed by CDP-diacylglycerol pyrophosphatase: cdh (ECS88_4368).
  CDP-diacylglycerol => Phosphatidylglycerophosphate. CDP-diacylglycerol + sn-Glycerol 3-phosphate <=> CMP + Phosphatidylglycerophosphate (R01801, EC 2.7.8.5). Catalysed by CDP-diacylglycerol---glycerol-3-phosphate 3-phosphatidyltransferase: pgsA (ECS88_1966).
  Phosphatidylglycerophosphate => Phosphatidylglycerol. Phosphatidylglycerophosphate + H2O <=> Phosphatidylglycerol + Orthophosphate (R02029, EC 3.1.3.27). Catalysed by phosphatidylglycerophosphatase A: pgpA (ECS88_0413); phosphatidylglycerophosphatase B: pgpB (ECS88_1418); phosphatidylglycerophosphatase C: yfhB (ECS88_2732).
  Phosphatidylglycerol => Cardiolipin. 2 Phosphatidylglycerol <=> Cardiolipin + Glycerol (R07390, EC 2.7.8.-). Catalysed by cardiolipin synthase A/B: cls (ECS88_1317), ybhO (ECS88_0807).
  Phosphatidylglycerol => Cardiolipin. Phosphatidylglycerol + Phosphatidylethanolamine <=> Cardiolipin + Ethanolamine (R11062, EC 2.7.8.-). Catalysed by cardiolipin synthase C: ymdC (ECS88_1058).

[Other genes on the map]
  pldB (ECS88_4253): lysophospholipase L(2) [K01048; EC 3.1.1.5]

[Compounds on the reference map, across all species]
Acyl-CoA; L-Serine; Acetaldehyde; sn-Glycerol 3-phosphate; Glycerone phosphate; Choline; Phosphatidylcholine; Ethanolamine; CDP-diacylglycerol; CDP-choline; Phosphatidylglycerol; Ethanolamine phosphate; Phosphatidylethanolamine; Phosphatidate; CDP-glycerol; CDP-ethanolamine; Choline phosphate; sn-Glycerol 1-phosphate; 1,2-Diacyl-sn-glycerol; sn-Glycero-3-phosphocholine; 1-Acyl-sn-glycerol 3-phosphate; 1-Phosphatidyl-D-myo-inositol; N-Methylethanolamine phosphate; sn-Glycero-3-phosphoethanolamine; Phosphatidyl-N-methylethanolamine; Acetylcholine; Phosphatidylserine; Acylglycerone phosphate; 1-Acylglycerophosphoinositol; L-Serine-phosphoethanolamine; Phosphatidylglycerophosphate; 2-Acyl-sn-glycerol 3-phosphate; 1-Acyl-sn-glycero-3-phosphocholine; 2-Acyl-sn-glycero-3-phosphocholine; Phosphatidyl-N-dimethylethanolamine; 1-Acyl-sn-glycero-3-phosphoethanolamine; 3-(O-Geranylgeranyl)-sn-glycerol 1-phosphate; 2,3-Bis-(O-geranylgeranyl)-sn-glycerol 1-phosphate; 2-Acyl-sn-glycero-3-phosphoethanolamine; 2-Acyl-sn-glycero-3-phosphoserine; Aminoacyl-phosphatidylglycerol; Cardiolipin; Triethanolamine; Diethanolamine; Phosphodimethylethanolamine; CDP-2,3-bis-(O-geranylgeranyl)-sn-glycerol; 1-Acyl-sn-glycero-3-phosphoserine; 1-Acyl-sn-glycero-3-phosphoglycerol; Monolysocardiolipin; Diacylglycerylhomoserine; Diacylglyceryl-N,N,N-trimethylhomoserine; 2,3-Bis-(O-geranylgeranyl)-sn-glycero-1-phospho-L-serine; 2,3-Bis-(O-phytanyl)-sn-glycerol 1-phosphate; Heptaprenylglyceryl phosphate; Heptaprenylglycerol; Diacetylheptaprenylglycerol

[Modules complete in this genome]
  Phosphatidylethanolamine (PE) biosynthesis, PA => PS => PE (M00093)

[Related pathways]
  Glycolysis / Gluconeogenesis; Glycine, serine and threonine metabolism; Glycerolipid metabolism; Inositol phosphate metabolism; Ether lipid metabolism; Pyruvate metabolism
